Vitamin B6 metabolism in Homo sapiens
Subsystem of Generic genome-scale metabolic model of Homo sapiens (QuantitativeBiology/ai-hackathon-humangem), a genome-scale metabolic model of Homo sapiens. It holds 11 reactions and 7 genes.

reaction | equation | compartment | EC | gene rule | PMID
MAR04064: pyridoxal-5'-phosphate phosphohydrolase | H2O + pyridoxal-phosphate → Pi + pyridoxal | cytosol | 3.1.3.74 | SH3BP1 or PHOSPHO2 or KLHL23 or PDXP | 1322411, 14522954
MAR04065: ATP:pyridoxal 5'-phosphotransferase | ATP + pyridoxal → ADP + H+ + pyridoxal-phosphate | cytosol | 2.7.1.35 | PDXK | 6088736
MAR04071: pyridoxine:oxygen oxidoreductase (deaminating) | H2O2 + pyridoxal ⇌ O2 + pyridoxine | cytosol | 1.1.3.12, 1.4.3.5 | PNPO | 6088736, 9601034
MAR04066: ATP:pyridoxine 5'-phosphotransferase | ATP + pyridoxine → ADP + H+ + pyridoxine-phosphate | cytosol | 2.7.1.35 | PDXK | 6088736
MAR04067: pyridoxine 5'-phosphate:oxygen oxidoreductase | O2 + pyridoxine-phosphate → H2O2 + pyridoxal-phosphate | cytosol | 1.4.3.5 | PNPO | 6088736, 9601034
MAR08725: pyridoxine-5'-phosphate phosphohydrolase | H2O + pyridoxine-phosphate → Pi + pyridoxine | cytosol | 3.1.3.74 | PHOSPHO2 or PDXP | -
MAR08102: pyridoxal:oxygen 4-oxidoreductase | H2O + O2 + pyridoxal → 4-pyridoxate + H2O2 | cytosol | 1.2.3.1 | AOX1 | -
MAR04068: ATP:pyridoxal 5'-phosphotransferase | ATP + pyridoxamine → ADP + H+ + pyridoxamine-phosphate | cytosol | 2.7.1.35 | PDXK | 6088736
MAR04069: pyridoxamine-5'-phosphate:oxygen oxidoreductase (deaminating) | H2O + O2 + pyridoxamine-phosphate → H+ + H2O2 + NH3 + pyridoxal-phosphate | cytosol | 1.4.3.5 | PNPO | 6088736, 9601034
MAR08724: pyridoxamine-5'-phosphate phosphohydrolase | H2O + pyridoxamine-phosphate → Pi + pyridoxamine | cytosol | 3.1.3.74 | PHOSPHO2 or PDXP | -
MAR04070: pyridoxamine:oxygen oxidoreductase (deaminating) | H2O + O2 + pyridoxamine → H+ + H2O2 + NH3 + pyridoxal | cytosol | 1.4.3.5 | PNPO | 6088736, 9601034

Genes: SH3BP1, PHOSPHO2, KLHL23, PDXP, PDXK, PNPO, AOX1